One subsystem of ecoli (jotech/gapseq), a genome-scale metabolic model of an organism or community that the file does not name: 23 reactions and 8 genes.

1. Succinyl-CoA:acetyl-CoA C-acyltransferase, EC 2.3.1.16, 2.3.1.9
   CoA + 3-Oxoadipyl-CoA => Acetyl-CoA + Succinyl-CoA  (cytosol)
   Genes: NP_415915.1 or NP_416728.1 or NP_416844.1 or NP_417321.2 or YP_026272.1

2. Acetyl-CoA:acetyl-CoA C-acetyltransferase, EC 2.3.1.16, 2.3.1.9
   2 Acetyl-CoA <=> CoA + Acetoacetyl-CoA  (cytosol)
   Genes: NP_415915.1 or NP_416728.1 or NP_416844.1 or NP_417321.2 or YP_026272.1

3. Acetoacetyl-CoA:acetate CoA-transferase, EC 2.8.3.1, 2.8.3.8
   Acetate + Acetoacetyl-CoA <=> Acetyl-CoA + Acetoacetate  (cytosol)
   Genes: (NP_416209.1 or NP_416725.1) and NP_416726.1

4. acetyl-CoA:propanoyl-CoA 2-C-acetyltransferase, EC 2.3.1.16, 2.3.1.9
   Acetyl-CoA + Propionyl-CoA <=> CoA + 2-Methylacetoacetyl-CoA  (cytosol)
   Genes: NP_415915.1 or NP_416728.1 or NP_416844.1 or NP_417321.2 or YP_026272.1

5. butanoyl-CoA:acetyl-CoA C-butanoyltransferase, EC 2.3.1.16, 2.3.1.9
   Acetyl-CoA + Butyryl-CoA <=> CoA + 3-Oxohexanoyl-CoA  (cytosol)
   Genes: NP_415915.1 or NP_416728.1 or NP_416844.1 or NP_417321.2 or YP_026272.1

6. Octanoyl-CoA:acetyl-CoA C-acyltransferase, EC 2.3.1.16, 2.3.1.9
   Acetyl-CoA + Octanoyl-CoA <=> CoA + 3-Oxodecanoyl-CoA  (cytosol)
   Genes: NP_415915.1 or NP_416728.1 or NP_416844.1 or NP_417321.2 or YP_026272.1

7. myristoyl-CoA:acetylCoA C-myristoyltransferase, EC 2.3.1.16, 2.3.1.9
   Acetyl-CoA + Myristoyl-CoA <=> CoA + 3-Oxopalmitoyl-CoA  (cytosol)
   Genes: NP_415915.1 or NP_416728.1 or NP_416844.1 or NP_417321.2 or YP_026272.1

8. Decanoyl-CoA:acetyl-CoA C-acyltransferase, EC 2.3.1.16, 2.3.1.9
   Acetyl-CoA + Decanoyl-CoA <=> CoA + 3-Oxododecanoyl-CoA  (cytosol)
   Genes: NP_415915.1 or NP_416728.1 or NP_416844.1 or NP_417321.2 or YP_026272.1

9. Hexanoyl-CoA:acetyl-CoA C-acyltransferase, EC 2.3.1.16, 2.3.1.9
   Acetyl-CoA + Hexanoyl-CoA <=> CoA + 3-Oxooctanoyl-CoA  (cytosol)
   Genes: NP_415915.1 or NP_416728.1 or NP_416844.1 or NP_417321.2 or YP_026272.1

10. rxn03796, EC 2.3.1.16, 2.3.1.9
   CoA + Benzoyl acetyl-CoA <=> H+ + Acetyl-CoA + Benzoyl-CoA  (cytosol)
   Genes: NP_415915.1 or NP_416728.1 or NP_416844.1 or NP_417321.2 or YP_026272.1

11. Acyl-CoA:acetyl-CoA C-acyltransferase, EC 2.3.1.16, 2.3.1.9
   Acetyl-CoA + Acyl-CoA <=> CoA + 3-Oxoacyl-CoA  (cytosol)
   Genes: NP_415915.1 or NP_416728.1 or NP_416844.1 or NP_417321.2 or YP_026272.1

12. pyruvate ferredoxin oxidoreductase, EC 1.2.7.1
   H+ + CO2 + Acetyl-CoA + 2 Reducedferredoxin <=> Pyruvate + CoA + 2 Oxidizedferredoxin  (cytosol)

13. Lauroyl-CoA:acetyl-CoA C-acyltransferase, EC 2.3.1.16, 2.3.1.9
   Acetyl-CoA + Lauroyl-CoA <=> CoA + 3-Oxotetradecanoyl-CoA  (cytosol)
   Genes: NP_415915.1 or NP_416728.1 or NP_416844.1 or NP_417321.2 or YP_026272.1

14. rxn07681, EC 2.3.1.16, 2.3.1.9
   Acetyl-CoA + OPC6-CoA <=> CoA + 3-Oxo-OPC8-CoA  (cytosol)
   Genes: NP_415915.1 or NP_416728.1 or NP_416844.1 or NP_417321.2 or YP_026272.1

15. rxn07685, EC 2.3.1.16, 2.3.1.9
   Acetyl-CoA + OPC4-CoA <=> CoA + 3-Oxo-OPC6-CoA  (cytosol)
   Genes: NP_415915.1 or NP_416728.1 or NP_416844.1 or NP_417321.2 or YP_026272.1

16. rxn07689, EC 2.3.1.16, 2.3.1.9
   Acetyl-CoA + (+)-7-Isojasmonic acid CoA <=> CoA + 3-Oxo-OPC4-CoA  (cytosol)
   Genes: NP_415915.1 or NP_416728.1 or NP_416844.1 or NP_417321.2 or YP_026272.1

17. rxn07727, EC 2.3.1.16, 2.3.1.9
   Acetyl-CoA + (4Z,7Z,10Z,13Z,16Z,19Z)-Docosahexaenoyl-CoA <=> CoA + (6Z,9Z,12Z,15Z,18Z,21Z)-3-Oxotetracosahexa-6,9,12,15,18,21-enoyl-CoA  (cytosol)
   Genes: NP_415915.1 or NP_416728.1 or NP_416844.1 or NP_417321.2 or YP_026272.1

18. rxn07743, EC 2.3.1.16, 2.3.1.9
   Acetyl-CoA + (4Z,7Z,10Z,13Z,16Z)-Docosapentaenoyl-CoA <=> CoA + (6Z,9Z,12Z,15Z,18Z)-3-Oxotetracosapenta-6,9,12,15,18-enoyl-CoA  (cytosol)
   Genes: NP_415915.1 or NP_416728.1 or NP_416844.1 or NP_417321.2 or YP_026272.1

19. 7-methyl-3-oxo-6-octenoyl-CoA:acetyl-CoA C-acyltransferase, EC 2.3.1.16, 2.3.1.9
   CoA + 7-Methyl-3-oxo-6-octenoyl-CoA <=> Acetyl-CoA + 5-Methylhex-4-enoyl-CoA  (cytosol)
   Genes: NP_415915.1 or NP_416728.1 or NP_416844.1 or NP_417321.2 or YP_026272.1

20. 3-methylcrotonyl-CoA:acetyl-CoA C-acyltransferase, EC 2.3.1.16, 2.3.1.9
   CoA + 5-Methyl-3-oxo-4-hexenoyl-CoA <=> H+ + Acetyl-CoA + Dimethylacryloyl-CoA  (cytosol)
   Genes: NP_415915.1 or NP_416728.1 or NP_416844.1 or NP_417321.2 or YP_026272.1

21. Butanoyl-CoA:acetoacetate CoA-transferase, EC 2.8.3.9
   Butyryl-CoA + Acetoacetate <=> Acetoacetyl-CoA + Butyrate  (cytosol)
   Genes: NP_416725.1 and NP_416726.1

22. acetyl-CoA C-acyltransferase, putative / 3-ketoacyl-CoA thiolase, putative, EC 2.3.1.16, 2.3.1.9
   CoA + 3alpha,7alpha-Dihydroxy-5beta-24-oxocholestanoyl-CoA => Propionyl-CoA + Chenodeoxyglycocholoyl-CoA  (cytosol)
   Genes: NP_415915.1 or NP_416728.1 or NP_416844.1 or NP_417321.2 or YP_026272.1

23. 3-ketoacyl-CoA thiolase, EC 2.3.1.16, 2.3.1.9
   CoA + 3-Oxostearoyl-CoA => H+ + Acetyl-CoA + Palmitoyl-CoA  (cytosol)
   Genes: NP_415915.1 or NP_416728.1 or NP_416844.1 or NP_417321.2 or YP_026272.1

Genes: NP_415915.1, NP_416728.1, NP_416844.1, NP_417321.2, YP_026272.1, NP_416209.1, NP_416725.1, NP_416726.1

Subsystem: pyruvate fermentation to acetone